Metabolic pathways - Brenneria izadpanahii (part 7 of 9)
KEGG pathway biz01100
Organism: Brenneria izadpanahii (Prokaryotes > Bacteria > Enterobacteria > Brenneria)
Genes are placed on KEGG's reference pathway by orthology. The organism may not use every step.

Further reactions
- D-Ribulose 5-phosphate <=> D-Ribulose. ATP + D-Ribulose <=> ADP + D-Ribulose 5-phosphate (R01526, EC 2.7.1.16). Catalysed by L-ribulokinase: HC231_10900.
- GTP <=> GMP. GTP + H2O <=> GMP + Diphosphate (R00426, EC 3.6.1.9). Catalysed by nucleoside triphosphate diphosphatase: mazG.
- GTP <=> Guanosine 3'-diphosphate 5'-triphosphate. ATP + GTP <=> AMP + Guanosine 3'-diphosphate 5'-triphosphate (R00429, EC 2.7.6.5). Catalysed by GTP pyrophosphokinase: relA (HC231_04495); GTP diphosphokinase / guanosine-3',5'-bis(diphosphate) 3'-diphosphatase: spoT (HC231_23205).
- Guanosine 3'-diphosphate 5'-triphosphate <=> Guanosine 3',5'-bis(diphosphate). Guanosine 3'-diphosphate 5'-triphosphate + H2O <=> Guanosine 3',5'-bis(diphosphate) + Orthophosphate (R03409, EC 3.6.1.11, 3.6.1.40). Catalysed by exopolyphosphatase / guanosine-5'-triphosphate,3'-diphosphate pyrophosphatase: ppx (HC231_01255), ppx (HC231_06685).
- Guanosine 3',5'-bis(diphosphate) <=> GDP. Guanosine 3',5'-bis(diphosphate) + H2O <=> GDP + Diphosphate (R00336, EC 3.1.7.2). Catalysed by GTP diphosphokinase / guanosine-3',5'-bis(diphosphate) 3'-diphosphatase: spoT.
- GDP <=> GTP. GTP + Pyruvate <=> GDP + Phosphoenolpyruvate (R00430, EC 2.7.1.40). Catalysed by pyruvate kinase: pyk, HC231_12995, pykF.
- GTP <=> 3',5'-Cyclic GMP. GTP <=> 3',5'-Cyclic GMP + Diphosphate (R00434, EC 4.6.1.1). Catalysed by adenylate cyclase, class 1: HC231_01430; adenylate cyclase, class 2: cyaB (HC231_14070).
- Guanine <=> GMP. GMP + Diphosphate <=> Guanine + 5-Phospho-alpha-D-ribose 1-diphosphate (R01229, EC 2.4.2.22, 2.4.2.8). Catalysed by hypoxanthine phosphoribosyltransferase: hpt (HC231_05450); xanthine phosphoribosyltransferase: gpt (HC231_05015).
- Xanthine <=> Xanthosine 5'-phosphate. Xanthosine 5'-phosphate + Diphosphate <=> Xanthine + 5-Phospho-alpha-D-ribose 1-diphosphate (R02142, EC 2.4.2.22, 2.4.2.8). Catalysed by hypoxanthine phosphoribosyltransferase: hpt; xanthine phosphoribosyltransferase: gpt.
- Xanthosine 5'-phosphate <=> Xanthosine. Xanthosine 5'-phosphate + H2O <=> Xanthosine + Orthophosphate (R02719, EC 3.1.3.5). Catalysed by 5'-nucleotidase / UDP-sugar diphosphatase: HC231_17230.
- Xanthosine <=> Xanthine. Xanthosine + Orthophosphate <=> Xanthine + alpha-D-Ribose 1-phosphate (R02297, EC 2.4.2.1). Catalysed by purine-nucleoside phosphorylase: xapA; purine-nucleoside phosphorylase: deoD; purine/pyrimidine-nucleoside phosphorylase: ppnP.
- dGTP <=> dGMP. dGTP + H2O <=> dGMP + Diphosphate (R01855, EC 3.6.1.-). Catalysed by XTP/dITP diphosphohydrolase: rdgB (HC231_04075).
- dGTP <=> Deoxyguanosine. dGTP + H2O <=> Deoxyguanosine + Triphosphate (R01856, EC 3.1.5.1). Catalysed by dGTPase: dgt (HC231_05570).
- Deoxyguanosine <=> dGMP. dGMP + H2O <=> Deoxyguanosine + Orthophosphate (R01968, EC 3.1.3.5, 3.1.3.89). Catalysed by 5'-deoxynucleotidase: yfbR (HC231_07210); 5'-nucleotidase / UDP-sugar diphosphatase: HC231_17230.
- Deoxyguanosine <=> Guanine. Deoxyguanosine + Orthophosphate <=> Guanine + 2-Deoxy-D-ribose 1-phosphate (R01969, EC 2.4.2.1). Catalysed by purine-nucleoside phosphorylase: xapA; purine-nucleoside phosphorylase: deoD.
- GTP <=> dGTP. GTP + Formate <=> dGTP + CO2 + H2O (R11633, EC 1.1.98.6). Catalysed by ribonucleoside-triphosphate reductase (formate): nrdD (HC231_21360).
- Dihydrofolate <=> Folate. Dihydrofolate + NAD+ <=> Folate + NADH + H+ (R02235, EC 1.5.1.3). Catalysed by dihydrofolate reductase: folA.
- Folate <=> Tetrahydrofolate. Tetrahydrofolate + 2 NAD+ <=> Folate + 2 NADH + 2 H+ (R00937, EC 1.5.1.3). Catalysed by dihydrofolate reductase: folA.
- Tetrahydrofolate <=> 10-Formyltetrahydrofolate. 10-Formyltetrahydrofolate + H2O <=> Formate + Tetrahydrofolate (R00944, EC 3.5.1.10). Catalysed by formyltetrahydrofolate deformylase: purU (HC231_10650).
- Folinic acid <=> 5,10-Methenyltetrahydrofolate. ATP + Folinic acid + H+ <=> ADP + Orthophosphate + 5,10-Methenyltetrahydrofolate (R02301, EC 6.3.3.2). Catalysed by 5-formyltetrahydrofolate cyclo-ligase: HC231_21095.
- Tetrahydrofolate <=> 5,10-Methenyltetrahydrofolate. 5'-Phosphoribosylglycinamide + 5,10-Methenyltetrahydrofolate + H2O <=> 5'-Phosphoribosyl-N-formylglycinamide + Tetrahydrofolate (R04326, EC 2.1.2.2). Catalysed by phosphoribosylglycinamide formyltransferase 1: HC231_00310, purN.
- Folate <=> Tetrahydrofolate. Tetrahydrofolate + 2 NADP+ <=> Folate + 2 NADPH + 2 H+ (R00940, EC 1.5.1.3). Catalysed by dihydrofolate reductase: folA.
- Dihydrofolate <=> Folate. Dihydrofolate + NADP+ <=> Folate + NADPH + H+ (R02236, EC 1.5.1.3). Catalysed by dihydrofolate reductase: folA.
- L-Methionine <=> Methanethiol. O-Acetyl-L-homoserine + Methanethiol <=> L-Methionine + Acetate (R00651, EC 2.5.1.49). Catalysed by O-acetylhomoserine (thiol)-lyase: HC231_09790.
- Thiosulfate <=> Sulfite. Thiosulfate + Cyanide ion <=> Sulfite + Thiocyanate (R01931, EC 2.8.1.1). Catalysed by thiosulfate/3-mercaptopyruvate sulfurtransferase: sseA, HC231_14740; thiosulfate sulfurtransferase: glpE (HC231_01765).
- AMP <=> Adenine. AMP + H2O <=> Adenine + D-Ribose 5-phosphate (R00182, EC 3.2.2.4). Catalysed by AMP nucleosidase: HC231_15015; pyrimidine/purine-5'-nucleotide nucleosidase: HC231_17965.
- Adenosine <=> Adenine. Adenosine + Orthophosphate <=> Adenine + alpha-D-Ribose 1-phosphate (R01561, EC 2.4.2.1). Catalysed by purine-nucleoside phosphorylase: xapA; purine-nucleoside phosphorylase: deoD; purine-nucleoside/S-methyl-5'-thioadenosine phosphorylase / adenosine deaminase: pgeF; purine/pyrimidine-nucleoside phosphorylase: ppnP.
- AMP <=> Adenine. AMP + Diphosphate <=> Adenine + 5-Phospho-alpha-D-ribose 1-diphosphate (R00190, EC 2.4.2.7). Catalysed by adenine phosphoribosyltransferase: apt (HC231_17310).
- ATP <=> AMP. ATP + H2O <=> AMP + Diphosphate (R00087, EC 3.6.1.9). Catalysed by nucleoside triphosphate diphosphatase: mazG.
- ATP <=> 3',5'-Cyclic AMP. ATP <=> 3',5'-Cyclic AMP + Diphosphate (R00089, EC 4.6.1.1). Catalysed by adenylate cyclase, class 1: HC231_01430; adenylate cyclase, class 2: cyaB.
- 3',5'-Cyclic AMP <=> AMP. 3',5'-Cyclic AMP + H2O <=> AMP (R00191, EC 3.1.4.53). Catalysed by 3',5'-cyclic-AMP phosphodiesterase: HC231_19960, cpdA (HC231_21765).
- dATP <=> dADP. dATP + Pyruvate <=> dADP + Phosphoenolpyruvate (R01138, EC 2.7.1.40). Catalysed by pyruvate kinase: pyk, HC231_12995, pykF.
- dADP <=> dAMP. ATP + dAMP <=> ADP + dADP (R01547, EC 2.7.4.3). Catalysed by adenylate kinase: adk.
- dAMP <=> Deoxyadenosine. dAMP + H2O <=> Deoxyadenosine + Orthophosphate (R02088, EC 3.1.3.5, 3.1.3.89). Catalysed by 5'-deoxynucleotidase: yfbR; 5'-nucleotidase / UDP-sugar diphosphatase: HC231_17230.
- Deoxyadenosine <=> Deoxyinosine. Deoxyadenosine + H2O <=> Deoxyinosine + Ammonia (R02556, EC 3.5.4.4). Catalysed by adenosine deaminase: add.
- Deoxyadenosine <=> Adenine. Deoxyadenosine + Orthophosphate <=> Adenine + 2-Deoxy-D-ribose 1-phosphate (R02557, EC 2.4.2.1). Catalysed by purine-nucleoside phosphorylase: xapA; purine-nucleoside phosphorylase: deoD.
- ATP <=> dATP. ATP + Formate <=> dATP + CO2 + H2O (R11634, EC 1.1.98.6). Catalysed by ribonucleoside-triphosphate reductase (formate): nrdD.
- Methanesulfonic acid <=> Sulfite. Methanesulfonic acid + Reduced FMN + Oxygen <=> FMN + Sulfite + H2O + Formaldehyde (R10206, EC 1.14.14.34, 1.14.14.5). Catalysed by FMN reductase: ssuE (HC231_12815); alkanesulfonate monooxygenase: ssuD (HC231_00110).
- L-Methionine <=> L-Methionine S-oxide. L-Methionine + Thioredoxin disulfide + H2O <=> L-Methionine S-oxide + Thioredoxin (R02025, EC 1.8.4.14). Catalysed by L-methionine (R)-S-oxide reductase: HC231_09975.
- Cob(I)yrinate a,c diamide <=> Adenosyl cobyrinate a,c diamide. Cob(I)yrinate a,c diamide + ATP <=> Adenosyl cobyrinate a,c diamide + Triphosphate (R05220, EC 2.5.1.17). Catalysed by cob(I)alamin adenosyltransferase: cobO.
- 1-(5'-Phosphoribosyl)-5-amino-4-imidazolecarboxamide <=> 5-Amino-4-imidazolecarboxyamide. 1-(5'-Phosphoribosyl)-5-amino-4-imidazolecarboxamide + Diphosphate <=> 5-Amino-4-imidazolecarboxyamide + 5-Phospho-alpha-D-ribose 1-diphosphate (R04378, EC 2.4.2.7). Catalysed by adenine phosphoribosyltransferase: apt.
- Hypoxanthine <=> Adenine. Adenine + H2O <=> Hypoxanthine + Ammonia (R01244, EC 3.5.4.2). Catalysed by adenine deaminase: HC231_06510, HC231_12290.
- Hypoxanthine <=> Deoxyinosine. Deoxyinosine + Orthophosphate <=> Hypoxanthine + 2-Deoxy-D-ribose 1-phosphate (R02748, EC 2.4.2.1). Catalysed by purine-nucleoside phosphorylase: xapA; purine-nucleoside phosphorylase: deoD.
- IMP <=> Hypoxanthine. IMP + Diphosphate <=> Hypoxanthine + 5-Phospho-alpha-D-ribose 1-diphosphate (R01132, EC 2.4.2.8). Catalysed by hypoxanthine phosphoribosyltransferase: hpt.
- IMP <=> GMP. IMP + Ammonia + NADP+ <=> GMP + NADPH + H+ (R01134, EC 1.7.1.7). Catalysed by GMP reductase: HC231_03690.
- Dimethylallyl diphosphate <=> tRNA containing 6-isopentenyladenosine. Dimethylallyl diphosphate + tRNA adenine <=> Diphosphate + tRNA containing 6-isopentenyladenosine (R01122, EC 2.5.1.75). Catalysed by tRNA dimethylallyltransferase: miaA (HC231_02980).
- 3-Methyl-2-oxobutanoic acid <=> L-Valine. L-Valine + Pyruvate <=> 3-Methyl-2-oxobutanoic acid + L-Alanine (R01215, EC 2.6.1.66). Catalysed by valine--pyruvate aminotransferase: HC231_00325; alanine-synthesizing transaminase: HC231_07215.
- 2-Oxobutanoate <=> Propanoyl-CoA. 2 Oxidized ferredoxin + 2-Oxobutanoate + CoA <=> 2 Reduced ferredoxin + Propanoyl-CoA + CO2 + 2 H+ (R01199, EC 1.2.7.1). Catalysed by pyruvate ferredoxin oxidoreductase alpha subunit: porA; pyruvate ferredoxin oxidoreductase beta subunit: HC231_15815; pyruvate ferredoxin oxidoreductase delta subunit: HC231_15825; pyruvate ferredoxin oxidoreductase gamma subunit: HC231_15830.
- 2-Oxobutanoate <=> Propanoyl-CoA. 2-Oxobutanoate + CoA <=> Propanoyl-CoA + Formate (R06987, EC 2.3.1.54). Catalysed by formate C-acetyltransferase: pflB.
- D-Fructose <=> D-Fructose 6-phosphate. ATP + D-Fructose <=> ADP + D-Fructose 6-phosphate (R00760, EC 2.7.1.4). Catalysed by fructokinase: HC231_11905, HC231_21390.
- D-Fructose 1-phosphate <=> Glycerone phosphate. D-Fructose 1-phosphate <=> Glycerone phosphate + D-Glyceraldehyde (R02568, EC 4.1.2.13). Catalysed by fructose-bisphosphate aldolase, class II: fbaA; fructose-bisphosphate aldolase, class I: fbaB.
- D-Fructose 1-phosphate <=> D-Fructose 1,6-bisphosphate. ATP + D-Fructose 1-phosphate <=> ADP + D-Fructose 1,6-bisphosphate (R13203, EC 2.7.1.56). Catalysed by 1-phosphofructokinase: fruK (HC231_08865).
- D-Mannose <=> D-Mannose 6-phosphate. Protein N(pi)-phospho-L-histidine + D-Mannose <=> Protein histidine + D-Mannose 6-phosphate (R02630, EC 2.7.1.191). Catalysed by mannose PTS system EIIA component: HC231_15475; mannose PTS system EIIAB component: manX (HC231_10375); mannose PTS system EIIC component: HC231_10370, HC231_15485, HC231_20170; mannose PTS system EIID component: HC231_10365, HC231_20175.
- D-Fructose <=> D-Fructose 1-phosphate. Protein N(pi)-phospho-L-histidine + D-Fructose <=> Protein histidine + D-Fructose 1-phosphate (R03232, EC 2.7.1.202). Catalysed by fructose PTS system EIIBC or EIIC component: fruA (HC231_08870).
- alpha-D-Glucose <=> beta-D-Glucose (R01602, EC 5.1.3.3). Catalysed by aldose 1-epimerase: galM.
- beta-D-Glucose <=> beta-D-Glucose 6-phosphate. ATP + beta-D-Glucose <=> ADP + beta-D-Glucose 6-phosphate (R01600, EC 2.7.1.2). Catalysed by glucokinase: glk.
- alpha-D-Glucose <=> Dextrin. Dextrin + H2O <=> D-Glucose + Dextrin (R01791, EC 3.2.1.10). Catalysed by oligo-1,6-glucosidase: HC231_02820, HC231_20185.
- alpha-D-Glucose 6-phosphate <=> alpha-D-Glucose. Protein N(pi)-phospho-L-histidine + D-Glucose <=> Protein histidine + alpha-D-Glucose 6-phosphate (R02738, EC 2.7.1.199). Catalysed by sugar PTS system EIIA component: crr (HC231_19010); glucose PTS system EIICB or EIICBA component: ptsG (HC231_13470); maltose/glucose PTS system EIICB component: HC231_04135, HC231_06030, HC231_11995.
- CTP <=> CMP. CTP + H2O <=> CMP + Diphosphate (R00515, EC 3.6.1.9, 3.6.1.-). Catalysed by nucleoside triphosphate diphosphatase: mazG; nucleoside triphosphate pyrophosphatase: HC231_22040.
- CMP <=> Cytosine. CMP + H2O <=> Cytosine + D-Ribose 5-phosphate (R00510, EC 3.2.2.10). Catalysed by pyrimidine/purine-5'-nucleotide nucleosidase: HC231_17965.
- CMP <=> Cytidine. CMP + H2O <=> Cytidine + Orthophosphate (R00511, EC 3.1.3.5). Catalysed by 5'-nucleotidase / UDP-sugar diphosphatase: HC231_17230.
- Cytidine <=> Uridine. Cytidine + H2O <=> Uridine + Ammonia (R01878, EC 3.5.4.5). Catalysed by cytidine deaminase: cdd (HC231_14330).
- Uracil <=> Cytosine. Cytosine + H2O <=> Uracil + Ammonia (R00974, EC 3.5.4.1). Catalysed by cytosine/creatinine deaminase: codA (HC231_19275).
- Cytidine <=> Cytosine. Cytidine + Orthophosphate <=> Cytosine + alpha-D-Ribose 1-phosphate (R02296, EC 2.4.2.2). Catalysed by purine/pyrimidine-nucleoside phosphorylase: ppnP.
- CMP <=> Cytidine. ATP + Cytidine <=> ADP + CMP (R00513, EC 2.7.1.48). Catalysed by uridine kinase: udk (HC231_16305).
- CMP <=> Cytidine. UTP + Cytidine <=> UDP + CMP (R00516). Catalysed by uridine kinase: udk.
- CMP <=> Cytidine. GTP + Cytidine <=> GDP + CMP (R00517, EC 2.7.1.48). Catalysed by uridine kinase: udk.
- CMP <=> Cytidine. dATP + Cytidine <=> dADP + CMP (R01548). Catalysed by uridine kinase: udk.
- CMP <=> Cytidine. dGTP + Cytidine <=> dGDP + CMP (R02091). Catalysed by uridine kinase: udk.
- CMP <=> Cytidine. dCTP + Cytidine <=> dCDP + CMP (R02371). Catalysed by uridine kinase: udk.
- CMP <=> Cytidine. dUTP + Cytidine <=> dUDP + CMP (R02372). Catalysed by uridine kinase: udk.
- dCTP <=> dUTP. dCTP + H2O <=> dUTP + Ammonia (R02325, EC 3.5.4.13). Catalysed by dCTP deaminase: dcd (HC231_16300).
- dUDP <=> dUMP. ATP + dUMP <=> ADP + dUDP (R02098, EC 2.7.4.9). Catalysed by dTMP kinase: HC231_13485.
- dUTP <=> UTP. UTP + Formate <=> dUTP + CO2 + H2O (R11635, EC 1.1.98.6). Catalysed by ribonucleoside-triphosphate reductase (formate): nrdD.
- CTP <=> dCTP. CTP + Formate <=> dCTP + CO2 + H2O (R11636, EC 1.1.98.6). Catalysed by ribonucleoside-triphosphate reductase (formate): nrdD.
- (S)-5-Amino-3-oxohexanoic acid <=> L-3-Aminobutyryl-CoA. (S)-5-Amino-3-oxohexanoic acid + Acetyl-CoA <=> L-3-Aminobutyryl-CoA + Acetoacetate (R10564, EC 2.3.1.247). Catalysed by 3-keto-5-aminohexanoate cleavage enzyme: HC231_14835.
- D-Lysine <=> 6-Amino-2-oxohexanoate. D-Lysine + 2-Oxo acid <=> 6-Amino-2-oxohexanoate + D-Amino acid (R02851, EC 2.6.1.21). Catalysed by D-alanine transaminase: HC231_06815.
- D-Lysine <=> Cadaverine. D-Lysine <=> Cadaverine + CO2 (R12305, EC 4.1.1.116). Catalysed by D-ornithine/D-lysine decarboxylase: lysA (HC231_15555).
- L-Pipecolate <=> Delta1-Piperideine-2-carboxylate. L-Pipecolate + NAD+ <=> Delta1-Piperideine-2-carboxylate + NADH + H+ (R02201, EC 1.5.1.1). Catalysed by 1-piperideine-2-carboxylate/1-pyrroline-2-carboxylate reductase [NAD(P)H]: HC231_23665.
- L-Serine <=> D-Serine (R00589, EC 5.1.1.10). Catalysed by amino-acid racemase: HC231_16865.
- D-Serine <=> Pyruvate. D-Serine <=> Pyruvate + Ammonia (R00221, EC 4.3.1.18). Catalysed by D-serine dehydratase: HC231_06625.
- L-Serine <=> Dehydroalanine. L-Serine <=> Dehydroalanine + H2O (R00590, EC 4.3.1.17). Catalysed by L-serine dehydratase: HC231_06715, HC231_10395.
- L-Serine <=> L-Cysteine. L-Serine + Hydrogen sulfide <=> L-Cysteine + H2O (R00891, EC 4.2.1.22). Catalysed by cystathionine beta-synthase: HC231_07500.
- L-Serine <=> 5,10-Methylenetetrahydromethanopterin. L-Serine + 5,6,7,8-Tetrahydromethanopterin <=> 5,10-Methylenetetrahydromethanopterin + Glycine + H2O (R09099, EC 2.1.2.1). Catalysed by glycine hydroxymethyltransferase: HC231_05920, HC231_06890, HC231_15800.
- D-Glycerate <=> 2-Hydroxy-3-oxopropanoate. D-Glycerate + NAD+ <=> 2-Hydroxy-3-oxopropanoate + NADH + H+ (R01745, EC 1.1.1.60). Catalysed by 2-hydroxy-3-oxopropionate reductase: garR (HC231_04475), garR (HC231_14670).
- D-Glycerate <=> 2-Hydroxy-3-oxopropanoate. D-Glycerate + NADP+ <=> 2-Hydroxy-3-oxopropanoate + NADPH + H+ (R01747, EC 1.1.1.60). Catalysed by 2-hydroxy-3-oxopropionate reductase: garR.
- Chitobiose <=> N-Acetyl-D-glucosamine. Chitobiose + H2O <=> 2 N-Acetyl-D-glucosamine (R00022, EC 3.2.1.52). Catalysed by beta-N-acetylhexosaminidase: nagZ (HC231_13440).
- Uroporphyrinogen I <=> Coproporphyrinogen I. Uroporphyrinogen I <=> Coproporphyrinogen I + 4 CO2 (R04972, EC 4.1.1.37). Catalysed by uroporphyrinogen decarboxylase: HC231_12775, hemE.
- Heme <=> Heme O. Heme + H2O + trans,trans-Farnesyl diphosphate <=> Heme O + Diphosphate (R07411, EC 2.5.1.141). Catalysed by heme o synthase: cyoE (HC231_17485).
- L-Proline <=> 1-Pyrroline-2-carboxylate. L-Proline + NAD+ <=> 1-Pyrroline-2-carboxylate + NADH + H+ (R01246, EC 1.5.1.1). Catalysed by 1-piperideine-2-carboxylate/1-pyrroline-2-carboxylate reductase [NAD(P)H]: HC231_23665.
- L-Proline <=> 1-Pyrroline-2-carboxylate. L-Proline + NADP+ <=> 1-Pyrroline-2-carboxylate + NADPH + H+ (R01249, EC 1.5.1.1). Catalysed by 1-piperideine-2-carboxylate/1-pyrroline-2-carboxylate reductase [NAD(P)H]: HC231_23665.
- Hydroxyproline <=> L-1-Pyrroline-3-hydroxy-5-carboxylate. Hydroxyproline + NAD+ <=> L-1-Pyrroline-3-hydroxy-5-carboxylate + NADH + H+ (R03291, EC 1.5.1.2). Catalysed by pyrroline-5-carboxylate reductase: HC231_04090, HC231_18790.
- Hydroxyproline <=> L-1-Pyrroline-3-hydroxy-5-carboxylate. Hydroxyproline + NADP+ <=> L-1-Pyrroline-3-hydroxy-5-carboxylate + NADPH + H+ (R03293, EC 1.5.1.2). Catalysed by pyrroline-5-carboxylate reductase: HC231_04090, HC231_18790.
- alpha-D-Ribose 1-phosphate <=> D-Ribose 5-phosphate (R01057, EC 5.4.2.2, 5.4.2.7). Catalysed by phosphoglucomutase: pgm; phosphopentomutase: deoB (HC231_20090).
- UMP <=> UTP. UTP + H2O <=> UMP + Diphosphate (R00662, EC 3.6.1.9, 3.6.1.-). Catalysed by nucleoside triphosphate diphosphatase: mazG; nucleoside triphosphate pyrophosphatase: HC231_22040.
- UMP <=> Uridine. UMP + H2O <=> Uridine + Orthophosphate (R00963, EC 3.1.3.5). Catalysed by 5'-nucleotidase / UDP-sugar diphosphatase: HC231_17230.
- UMP <=> Uracil. UMP + Diphosphate <=> Uracil + 5-Phospho-alpha-D-ribose 1-diphosphate (R00966, EC 2.4.2.9). Catalysed by uracil phosphoribosyltransferase: upp (HC231_16965).
- UMP <=> Uridine. UTP + Uridine <=> UDP + UMP (R00967). Catalysed by uridine kinase: udk.
- UMP <=> Uridine. GTP + Uridine <=> GDP + UMP (R00968, EC 2.7.1.48). Catalysed by uridine kinase: udk.
- UMP <=> Uridine. ITP + Uridine <=> IDP + UMP (R00970). Catalysed by uridine kinase: udk.
- UMP <=> Uridine. dGTP + Uridine <=> dGDP + UMP (R01880). Catalysed by uridine kinase: udk.
- UMP <=> Uridine. dTTP + Uridine <=> dTDP + UMP (R02097). Catalysed by uridine kinase: udk.
- UMP <=> Uridine. dCTP + Uridine <=> dCDP + UMP (R02327). Catalysed by uridine kinase: udk.
- UMP <=> Uridine. dUTP + Uridine <=> dUDP + UMP (R02332). Catalysed by uridine kinase: udk.
- UMP <=> Uracil. UMP + H2O <=> Uracil + D-Ribose 5-phosphate (R12955, EC 3.2.2.10). Catalysed by pyrimidine/purine-5'-nucleotide nucleosidase: HC231_17965.
- Riboflavin <=> FMN. FMN + H2O <=> Riboflavin + Orthophosphate (R00548, EC 3.1.3.102). Catalysed by FMN hydrolase / 5-amino-6-(5-phospho-D-ribitylamino)uracil phosphatase: yigB.
- Thiamin diphosphate <=> Thiamin monophosphate. Thiamin diphosphate + H2O <=> Thiamin monophosphate + Orthophosphate (R00615, EC 3.6.1.-). Catalysed by ribosome biogenesis GTPase / thiamine phosphate phosphatase: rsgA.
- Thiamin diphosphate <=> Thiamin triphosphate. Thiamin diphosphate + ADP <=> Thiamin triphosphate + AMP (R11319, EC 2.7.4.3). Catalysed by adenylate kinase: adk.
- Inositol 1-phosphate <=> myo-Inositol. Inositol 1-phosphate + H2O <=> myo-Inositol + Orthophosphate (R01185, EC 3.1.3.25). Catalysed by myo-inositol-1(or 4)-monophosphatase: suhB, HC231_06340.
- myo-Inositol <=> 2,4,6/3,5-Pentahydroxycyclohexanone. myo-Inositol + NAD+ <=> 2,4,6/3,5-Pentahydroxycyclohexanone + NADH + H+ (R01183, EC 1.1.1.18). Catalysed by myo-inositol 2-dehydrogenase / D-chiro-inositol 1-dehydrogenase: iolG (HC231_07640), HC231_14600, iolG (HC231_14640), HC231_14650.
- 2,4,6/3,5-Pentahydroxycyclohexanone <=> 3D-3,5/4-Trihydroxycyclohexane-1,2-dione. 2,4,6/3,5-Pentahydroxycyclohexanone <=> 3D-3,5/4-Trihydroxycyclohexane-1,2-dione + H2O (R02782, EC 4.2.1.44). Catalysed by inosose dehydratase: iolE (HC231_07605), HC231_14605, HC231_14615.
- 3D-3,5/4-Trihydroxycyclohexane-1,2-dione <=> 5-Deoxy-D-glucuronate. 3D-3,5/4-Trihydroxycyclohexane-1,2-dione + H2O <=> 5-Deoxy-D-glucuronate (R08603, EC 3.7.1.22). Catalysed by 3D-(3,5/4)-trihydroxycyclohexane-1,2-dione acylhydrolase (decyclizing): iolD (HC231_07615), iolD (HC231_14625).
- 5-Deoxy-D-glucuronate <=> 2-Deoxy-5-keto-D-gluconic acid (R08503, EC 5.3.1.30). Catalysed by 5-deoxy-glucuronate isomerase: iolB (HC231_07625), HC231_14585.
- Menaquinone <=> Menaquinol. Menaquinone + H+ + NADH <=> Menaquinol + NAD+ (R02964, EC 1.6.5.2). Catalysed by NAD(P)H dehydrogenase (quinone): HC231_18710; NAD(P)H dehydrogenase (quinone): HC231_23635.
- 2-Polyprenyl-6-methoxyphenol <=> 2-Polyprenyl-6-methoxy-1,4-benzoquinone. 2-Polyprenyl-6-methoxyphenol + Oxygen <=> 2-Polyprenyl-6-methoxy-1,4-benzoquinone + H2O (R08773, EC 1.14.13.-). Catalysed by 2-octaprenyl-6-methoxyphenol hydroxylase: ubiH.
- 2-Polyprenyl-6-methoxy-1,4-benzoquinone <=> 2-Polyprenyl-3-methyl-6-methoxy-1,4-benzoquinone. 2-Polyprenyl-6-methoxy-1,4-benzoquinone + S-Adenosyl-L-methionine <=> 2-Polyprenyl-3-methyl-6-methoxy-1,4-benzoquinone + S-Adenosyl-L-homocysteine (R08774). Catalysed by demethylmenaquinone methyltransferase / 2-methoxy-6-polyprenyl-1,4-benzoquinol methylase: ubiE.
- 2-Polyprenyl-3-methyl-6-methoxy-1,4-benzoquinone <=> 2-Polyprenyl-3-methyl-5-hydroxy-6-methoxy-1,4-benzoquinone. 2-Polyprenyl-3-methyl-6-methoxy-1,4-benzoquinone + Reduced acceptor + Oxygen <=> 2-Polyprenyl-3-methyl-5-hydroxy-6-methoxy-1,4-benzoquinone + Acceptor + H2O (R08775, EC 1.14.13.-). Catalysed by 3-demethoxyubiquinol 3-hydroxylase: ubiF.
- Links Ubiquinol and Ubiquinone. 2 Ubiquinol + Oxygen + 4 H+ <=> 2 Ubiquinone + 2 H2O + 4 H+ (R11325, EC 7.1.1.7). Catalysed by cytochrome bd ubiquinol oxidase subunit I: cydA (HC231_16505); cytochrome bd ubiquinol oxidase subunit II: cydB (HC231_16500).
- Links Ubiquinol and Ubiquinone. 2 Ubiquinol + Oxygen + 8 H+ <=> 2 Ubiquinone + 2 H2O + 8 H+ (R11335, EC 7.1.1.3). Catalysed by cytochrome o ubiquinol oxidase subunit II: cyoA (HC231_17465); cytochrome o ubiquinol oxidase subunit I: cyoB (HC231_17470).
- L-Homocysteine <=> L-Methionine. S-Methyl-L-methionine + L-Homocysteine <=> 2 L-Methionine (R11063, EC 2.1.1.10). Catalysed by homocysteine S-methyltransferase: mmuM (HC231_14080).
- meso-2,6-Diaminoheptanedioate <=> UDP-N-acetylmuramoyl-L-alanyl-gamma-D-glutamyl-meso-2,6-diaminopimelate. ATP + UDP-N-acetylmuramoyl-L-alanyl-D-glutamate + meso-2,6-Diaminoheptanedioate <=> ADP + Orthophosphate + UDP-N-acetylmuramoyl-L-alanyl-gamma-D-glutamyl-meso-2,6-diaminopimelate (R02788, EC 6.3.2.13). Catalysed by UDP-N-acetylmuramoyl-L-alanyl-D-glutamate--2,6-diaminopimelate ligase: murE (HC231_03590).
- UDP-N-acetylmuramoyl-L-alanyl-gamma-D-glutamyl-meso-2,6-diaminopimelate <=> UDP-N-acetylmuramoyl-L-alanyl-D-glutamyl-6-carboxy-L-lysyl-D-alanyl-D-alanine. ATP + UDP-N-acetylmuramoyl-L-alanyl-gamma-D-glutamyl-meso-2,6-diaminopimelate + D-Alanyl-D-alanine <=> ADP + Orthophosphate + UDP-N-acetylmuramoyl-L-alanyl-D-glutamyl-6-carboxy-L-lysyl-D-alanyl-D-alanine (R04617, EC 6.3.2.10). Catalysed by UDP-N-acetylmuramoyl-tripeptide--D-alanyl-D-alanine ligase: murF (HC231_03595).
- UDP-N-acetylmuramoyl-L-alanyl-D-glutamyl-6-carboxy-L-lysyl-D-alanyl-D-alanine <=> Undecaprenyl-diphospho-N-acetylmuramoyl-L-alanyl-D-glutamyl-meso-2,6-diaminopimeloyl-D-alanyl-D-alanine. UDP-N-acetylmuramoyl-L-alanyl-D-glutamyl-6-carboxy-L-lysyl-D-alanyl-D-alanine + di-trans,poly-cis-Undecaprenyl phosphate <=> UMP + Undecaprenyl-diphospho-N-acetylmuramoyl-L-alanyl-D-glutamyl-meso-2,6-diaminopimeloyl-D-alanyl-D-alanine (R05630, EC 2.7.8.13). Catalysed by phospho-N-acetylmuramoyl-pentapeptide-transferase: mraY (HC231_03600).
- Undecaprenyl-diphospho-N-acetylmuramoyl-L-alanyl-D-glutamyl-meso-2,6-diaminopimeloyl-D-alanyl-D-alanine <=> Undecaprenyl-diphospho-N-acetylmuramoyl-(N-acetylglucosamine)-L-alanyl-D-glutamyl-meso-2,6-diaminopimeloyl-D-alanyl-D-alanine. Undecaprenyl-diphospho-N-acetylmuramoyl-L-alanyl-D-glutamyl-meso-2,6-diaminopimeloyl-D-alanyl-D-alanine + UDP-N-acetyl-alpha-D-glucosamine <=> Undecaprenyl-diphospho-N-acetylmuramoyl-(N-acetylglucosamine)-L-alanyl-D-glutamyl-meso-2,6-diaminopimeloyl-D-alanyl-D-alanine + UDP (R05032, EC 2.4.1.227). Catalysed by UDP-N-acetylglucosamine--N-acetylmuramyl-(pentapeptide) pyrophosphoryl-undecaprenol N-acetylglucosamine transferase: murG (HC231_03615).
- UDP-glucose <=> D-Glucose 1-phosphate. UDP-glucose + H2O <=> UMP + D-Glucose 1-phosphate (R00287, EC 3.6.1.9). Catalysed by nucleoside triphosphate diphosphatase: mazG.
- Sucrose <=> D-Glucose + D-Fructose. Sucrose + H2O <=> D-Fructose + D-Glucose (R00801, EC 3.2.1.10, 3.2.1.20, 3.2.1.26). Catalysed by oligo-1,6-glucosidase: HC231_02820, HC231_20185; alpha-glucosidase: HC231_02810, HC231_11965; beta-fructofuranosidase: HC231_11875, HC231_11915, HC231_18735, HC231_21405.
- D-Glucose <=> Sucrose. D-Glucose + Levan <=> Sucrose + Levan (R05140, EC 2.4.1.10). Catalysed by levansucrase: HC231_21005.
- alpha,alpha-Trehalose <=> D-Glucose. alpha,alpha-Trehalose + H2O <=> 2 D-Glucose (R00010, EC 3.2.1.28). Catalysed by alpha,alpha-trehalase: treA (HC231_13390).
- alpha,alpha'-Trehalose 6-phosphate <=> D-Glucose. H2O + alpha,alpha'-Trehalose 6-phosphate <=> D-Glucose + D-Glucose 6-phosphate (R00837, EC 3.2.1.122). Catalysed by maltose-6'-phosphate glucosidase: HC231_06025, HC231_13280.
- alpha,alpha'-Trehalose 6-phosphate <=> alpha,alpha-Trehalose. alpha,alpha'-Trehalose 6-phosphate + H2O <=> alpha,alpha-Trehalose + Orthophosphate (R02778, EC 3.1.3.12). Catalysed by trehalose 6-phosphate phosphatase: otsB (HC231_12455).
- UDP-glucose <=> Cellulose. UDP-glucose + Cellulose <=> UDP + Cellulose (R02889, EC 2.4.1.12). Catalysed by cellulose synthase (UDP-forming): bcsA (HC231_17265), bcsA (HC231_22935).
- Cellobiose <=> D-Glucose. Cellobiose + H2O <=> 2 D-Glucose (R00306, EC 3.2.1.21). Catalysed by beta-glucosidase: HC231_04055, bglX, HC231_21000; beta-glucosidase: HC231_00585.
- Cellulose <=> Cellodextrin. Cellulose + H2O <=> Cellulose + Cellodextrin (R11307, EC 3.2.1.4). Catalysed by endoglucanase: HC231_11810.
- Cellodextrin <=> Cellobiose. Cellodextrin + (n-2) H2O <=> (n-2) D-Glucose + Cellobiose (R02887, EC 3.2.1.21). Catalysed by beta-glucosidase: HC231_04055, bglX, HC231_21000; beta-glucosidase: HC231_00585.
- Cellodextrin <=> Cellobiose (R11308, EC 3.2.1.4). Catalysed by endoglucanase: HC231_11810.
- beta-D-Glucoside <=> D-Glucose. beta-D-Glucoside + H2O <=> D-Glucose + ROH (R03527, EC 3.2.1.21). Catalysed by beta-glucosidase: HC231_04055, bglX, HC231_21000; beta-glucosidase: HC231_00585.
- D-Glucarate <=> 5-Dehydro-4-deoxy-D-glucarate. D-Glucarate <=> 5-Dehydro-4-deoxy-D-glucarate + H2O (R02752, EC 4.2.1.40). Catalysed by glucarate dehydratase: gudD (HC231_14680).
- 5-Dehydro-4-deoxy-D-glucarate <=> 2-Hydroxy-3-oxopropanoate. 5-Dehydro-4-deoxy-D-glucarate <=> Pyruvate + 2-Hydroxy-3-oxopropanoate (R02754, EC 4.1.2.20). Catalysed by 2-dehydro-3-deoxyglucarate aldolase: garL.
- D-Glucarate <=> 2-Dehydro-3-deoxy-D-glucarate. D-Glucarate <=> 2-Dehydro-3-deoxy-D-glucarate + H2O (R08056, EC 4.2.1.40). Catalysed by glucarate dehydratase: gudD.
- L-Gulonate <=> D-Fructuronate. L-Gulonate + NAD+ <=> D-Fructuronate + NADH + H+ (R10848, EC 1.1.1.380). Catalysed by L-gulonate 5-dehydrogenase: HC231_18880.
- 3-Dehydro-L-gulonate <=> 3-Dehydro-L-gulonate 6-phosphate. 3-Dehydro-L-gulonate + ATP <=> 3-Dehydro-L-gulonate 6-phosphate + ADP (R07127, EC 2.7.1.53). Catalysed by L-xylulokinase: HC231_00130.
- L-Xylulose <=> L-Xylulose 5-phosphate. ATP + L-Xylulose <=> ADP + L-Xylulose 5-phosphate (R01901, EC 2.7.1.53). Catalysed by L-xylulokinase: HC231_00130.
- L-Xylulose <=> L-Xylulose 1-phosphate. ATP + L-Xylulose <=> ADP + L-Xylulose 1-phosphate (R01902, EC 2.7.1.5). Catalysed by rhamnulokinase: rhaB (HC231_02490).
- L-Xylulose 1-phosphate <=> Glycolaldehyde. L-Xylulose 1-phosphate <=> Glycerone phosphate + Glycolaldehyde (R01785, EC 4.1.2.19). Catalysed by rhamnulose-1-phosphate aldolase: rhaD (HC231_02480).
- L-Arabinose <=> L-Ribulose (R01761, EC 5.3.1.4). Catalysed by L-arabinose isomerase: araA (HC231_10895).
- O-Succinyl-L-homoserine <=> 2-Oxobutanoate. O-Succinyl-L-homoserine + H2O <=> 2-Oxobutanoate + Succinate + Ammonia (R00999, EC 2.5.1.48). Catalysed by cystathionine gamma-synthase: metB.
- O-Succinyl-L-homoserine <=> L-Homocysteine. O-Succinyl-L-homoserine + Hydrogen sulfide <=> L-Homocysteine + Succinate (R01288, EC 2.5.1.48). Catalysed by cystathionine gamma-synthase: metB.
- (Indol-3-yl)acetamide <=> Indole-3-acetate. (Indol-3-yl)acetamide + H2O <=> Indole-3-acetate + Ammonia (R03096, EC 3.5.1.4). Catalysed by amidase: HC231_00505, HC231_04310, HC231_14885.
